One subsystem of Path2Models BMID000000142183, a genome-scale metabolic model of Vibrio parahaemolyticus BB22OP: 27 reactions and 20 genes.
The model assigns no subsystems; reactions are grouped by the KEGG pathway of their KEGG reaction, so a group may be only a fragment of its pathway. Arrows are two-way because the pipeline did not curate directions.

- H(+) + NADH(2-) + folate <=> dihydrofolate(2-) + NAD(+) in the intracellular. dihydrofolate:NAD+ oxidoreductase (EC 1.5.1.3), encoded by VPBB_0342.
- H(+) + NADH(2-) + dihydrofolate(2-) <=> (6S)-5,6,7,8-tetrahydrofolate + NAD(+) in the intracellular. 5,6,7,8-tetrahydrofolate:NAD+ oxidoreductase (EC 1.5.1.3), encoded by VPBB_0342.
- 2 H(+) + 2 NADH(2-) + folate <=> (6S)-5,6,7,8-tetrahydrofolate + 2 NAD(+) in the intracellular. 5,6,7,8-tetrahydrofolate:NAD+ oxidoreductase (EC 1.5.1.3), encoded by VPBB_0342.
- H(+) + dihydrofolate(2-) + NADPH <=> NADP(+) + (6S)-5,6,7,8-tetrahydrofolate in the intracellular. 5,6,7,8-tetrahydrofolate:NADP+ oxidoreductase (EC 1.5.1.3), encoded by VPBB_0342.
- H(+) + NADPH + folate <=> dihydrofolate(2-) + NADP(+) in the intracellular. dihydrofolate:NADP+ oxidoreductase (EC 1.5.1.3), encoded by VPBB_0342.
- H(+) + dihydrofolate(2-) + ADP + phosphate <=> ATP + L-glutamate + 7,8-dihydropteroate in the intracellular. 7,8-dihydropteroate:L-glutamate ligase (ADP-forming) (EC 6.3.2.12, 6.3.2.17), encoded by VPBB_2007.
- 2-Amino-4-hydroxy-6-hydroxymethyl-7,8-dihydropteridine diphosphate + 4-aminobenzoate <=> diphosphate(3-) + 7,8-dihydropteroate in the intracellular. 2-amino-4-hydroxy-6-hydroxymethyl-7,8-dihydropteridine-diphosphate:4-aminobenzoate 2-amino-4-hydroxydihydropteridine-6-methenyltransferase (EC 2.5.1.15), encoded by VPBB_2287.
- H2O + 7,8-dihydropteroate <=> 4-aminobenzoate + 2-amino-6-(hydroxymethyl)-7,8-dihydropteridin-4-ol in the intracellular. 2-amino-4-hydroxy-6-hydroxymethyl-7,8-dihydropteridine:4-aminobenzoate 2-amino-4-hydroxydihydropteridine-6-methenyltransferase (EC 2.5.1.15), encoded by VPBB_2287.
- H(+) + 2-Amino-4-hydroxy-6-hydroxymethyl-7,8-dihydropteridine diphosphate + AMP <=> ATP + 2-amino-6-(hydroxymethyl)-7,8-dihydropteridin-4-ol in the intracellular. ATP:2-amino-4-hydroxy-6-hydroxymethyl-7,8-dihydropteridine 6'-pyrophosphotransferase (EC 2.7.6.3), encoded by VPBB_0395 or VPBB_2329.
- 7,8-dihydroneopterin <=> glycolaldehyde + 2-amino-6-(hydroxymethyl)-7,8-dihydropteridin-4-ol in the intracellular. 2-amino-4-hydroxy-6-(D-erythro-1,2,3-trihydroxypropyl)-7,8-dihydropteridine glycolaldehyde-lyase (EC 4.1.2.25), encoded by VPBB_0394.
- H(+) + pyruvate + 4-aminobenzoate <=> 4-amino-4-deoxychorismate(1-) in the intracellular. 4-amino-4-deoxychorismate pyruvate-lyase (EC 4.1.3.38), encoded by VPBB_1885.
- chorismate(2-) + L-glutamine zwitterion <=> 4-amino-4-deoxychorismate(1-) + L-glutamate in the intracellular. chorismate:L-glutamine aminotransferase (EC 2.6.1.85), encoded by VPBB_1726.
- Tetrahydrofolyl-[Glu](n) + ATP + L-glutamate <=> Tetrahydrofolyl-[Glu](n) + ADP + phosphate in the intracellular. Tetrahydrofolyl-[Glu](n):L-glutamate gamma-ligase (ADP-forming) (EC 6.3.2.17), encoded by VPBB_2007.
- ATP + (6S)-5,6,7,8-tetrahydrofolate + L-glutamate <=> a tetrahydrofolate-glutamate + ADP + phosphate in the intracellular. Tetrahydrofolate:L-glutamate gamma-ligase (ADP-forming) (EC 6.3.2.17), encoded by VPBB_2007.
- H2O + GTP <=> diphosphate(3-) + cyclic pyranopterin monophosphate hydrate in the intracellular. GTP 8,9-lyase (cyclic pyranopterin monophosphate-forming) (EC 4.1.99.18), encoded by VPBB_1930 or VPBB_1933.
- cyclic pyranopterin monophosphate hydrate + 2 a sulfur acceptor <=> Molybdopterin in the intracellular. R09395, encoded by VPBB_1928 or VPBB_1929.
- 2 H(+) + 2 NADPH + folate <=> 2 NADP(+) + (6S)-5,6,7,8-tetrahydrofolate in the intracellular. 5,6,7,8-tetrahydrofolate:NADP+ oxidoreductase (EC 1.5.1.3), encoded by VPBB_0342.
- 3 H(+) + 7-cyano-7-deazaguanine + 2 NADPH <=> 7-ammoniomethyl-7-deazaguanine + 2 NADP(+) in the intracellular. 7-aminomethyl-7-carbaguanine:NADP+ oxidoreductase (EC 1.7.1.13), encoded by VPBB_0672.
- H(+) + H2O + GTP <=> Formamidopyrimidine nucleoside triphosphate in the intracellular. GTP 8,9-hydrolase (EC 3.5.4.16), encoded by VPBB_A1069.
- H2O + Formamidopyrimidine nucleoside triphosphate <=> 2 H(+) + formate + triaminopyrimidine triphosphate in the intracellular. formamidopyrimidine nucleoside triphosphate amidohydrolase (EC 3.5.4.16), encoded by VPBB_A1069.
- H(+) + triaminopyrimidine triphosphate <=> 2,5-Diamino-6-(5'-triphosphoryl-3',4'-trihydroxy-2'-oxopentyl)- amino-4-oxopyrimidine in the intracellular. 2,5-Diaminopyrimidine nucleoside triphosphate mutase (EC 3.5.4.16), encoded by VPBB_A1069.
- H(+) + H2O + 7,8-dihydroneopterin 3'-triphosphate(4-) <=> 2,5-Diamino-6-(5'-triphosphoryl-3',4'-trihydroxy-2'-oxopentyl)- amino-4-oxopyrimidine in the intracellular. 2-Amino-4-hydroxy-6-(erythro-1,2,3-trihydroxypropyl) dihydropteridine triphosphate hydrolase (EC 3.5.4.16), encoded by VPBB_A1069.
- H(+) + H2O + 7-cyano-7-deazaguanine + ADP + phosphate <=> NH4(+) + ATP + 7-carboxy-7-deazaguanine in the intracellular. 7-carboxy-7-carbaguanine:ammonia ligase (ADP-forming) (EC 6.3.4.20), encoded by VPBB_1498.
- H(+) + 6-carboxy-5,6,7,8-tetrahydropterin <=> NH4(+) + 7-carboxy-7-deazaguanine in the intracellular. 6-carboxy-5,6,7,8-tetrahydropterin ammonia-lyase (EC 4.3.99.3), encoded by VPBB_1499.
- 3 H2O + 7,8-dihydroneopterin 3'-triphosphate(4-) <=> 2 H(+) + 3 phosphate + 7,8-dihydroneopterin in the intracellular. 2-Amino-4-hydroxy-6-(erythro-1,2,3-trihydroxypropyl) dihydropteridine triphosphate phosphohydrolase (alkaline optimum) (EC 3.1.3.1), encoded by VPBB_1186 or VPBB_1983 or VPBB_A0977.
- H(+) + triphosphate(4-) + 6-pyruvoyl-5,6,7,8-tetrahydropterin <=> H(+) + 7,8-dihydroneopterin 3'-triphosphate(4-) in the intracellular. 2-amino-4-hydroxy-6-(erythro-1,2,3-trihydroxypropyl) dihydropteridine triphosphate lyase (EC 4.2.3.12), encoded by VPBB_1734.
- H(+) + H2O + 7,8-dihydroneopterin 3'-triphosphate(4-) <=> 2 H(+) + 6-carboxy-5,6,7,8-tetrahydropterin + triphosphate(4-) + acetaldehyde in the intracellular. 7,8-dihydroneopterin 3'-triphosphate acetaldehyde-lyase (6-carboxy-5,6,7,8-tetrahydropterin and triphosphate-forming) (EC 4.1.2.50), encoded by VPBB_1734.

Subsystem: Folate biosynthesis